One subsystem of AGORA 1.03 Enterobacter hormaechei YT3, a genome-scale metabolic model of Enterobacter hormaechei YT3: 20 reactions and 17 genes.

1. L-aspartate oxidase, EC 1.4.3.16, 1.4.3.2
   L-aspartate(1-) + H2O + O2 → Hydrogen peroxide + Ammonium + Oxaloacetate  (cytosol)
   Genes: g.31510.CDS.4292

2. L-aspartate oxidase, EC 1.5.99
   L-aspartate(1-) + Fumarate → H+ + Iminoaspartate + Succinate  (cytosol)

3. quinolinate synthase, EC 2.5.1.72
   Dihydroxyacetone phosphate + Iminoaspartate → 2 H2O + phosphate + quinolinate(2-)  (cytosol)
   Genes: g.31510.CDS.4417

4. Nicotinate-Nucleotide Diphosphorylase (Carboxylating), EC 2.4.2.19
   2 H+ + 5-Phospho-alpha-D-ribose 1-diphosphate + quinolinate(2-) → CO2 + Nicotinate D-ribonucleotide + Diphosphate  (cytosol)
   Genes: g.31510.CDS.255

5. Nicotinate-Nucleotide Adenylyltransferase, EC 2.7.7.1, 2.7.7.18
   ATP + H+ + Nicotinate D-ribonucleotide → Deamino-NAD+ + Diphosphate  (cytosol)
   Genes: g.31510.CDS.166 or g.31510.CDS.166

6. NAD synthase (nh3), EC 6.3.1.5, 6.3.5.1
   ATP + Deamino-NAD+ + Ammonium → AMP + H+ + NAD+ + Diphosphate  (cytosol)
   Genes: g.31510.CDS.2513

7. NAD Synthase (Glutamine-Hydrolysing), EC 6.3.5.1
   ATP + Deamino-NAD+ + L-glutamine + H2O → AMP + L-glutamate(1-) + H+ + NAD+ + Diphosphate  (cytosol)

8. Nicotinate-nucleotide dimethylbenzimidazole phosphoribosyltransferase, EC 2.4.2.21
   5,6-Dimethylbenzimidazole + Nicotinate D-ribonucleotide → N1-(5-Phospho-alpha-D-ribosyl)-5,6-dimethylbenzimidazole + H+ + Nicotinate  (cytosol)
   Genes: unknown gene

9. NAPRTase, EC 2.4.2.11
   H+ + Nicotinate + 5-Phospho-alpha-D-ribose 1-diphosphate → Nicotinate D-ribonucleotide + Diphosphate  (cytosol)
   Genes: g.31510.CDS.3171

10. Nicotinate D-Ribonucleotide Phosphohydrolase, EC 3.1.3.-, 3.1.3.5
   H2O + Nicotinate D-ribonucleotide → Nicotinate D-ribonucleoside + phosphate  (cytosol)
   Genes: g.31510.CDS.741 or g.31510.CDS.1562 or g.31510.CDS.1399

11. nucleotide phosphatase, EC 2.4.2.1
   H+ + Nicotinate + alpha-D-Ribose 1-phosphate ⇌ Nicotinate D-ribonucleoside + phosphate  (cytosol)
   Genes: g.31510.CDS.214

12. L-aspartate oxidase, EC 1.4.3.16
   L-aspartate(1-) + O2 → Hydrogen peroxide + H+ + Iminoaspartate  (cytosol)
   Genes: g.31510.CDS.4292

13. NAD Kinase, EC 2.7.1.23
   ATP + NAD+ → ADP + H+ + NADP+  (cytosol)
   Genes: g.31510.CDS.4195

14. NAD kinase (dTTP), EC 2.7.1.23
   dTTP + NAD+ → dTDP + H+ + NADP+  (cytosol)
   Genes: g.31510.CDS.4195

15. nicotinamide-nucleotide adenylyltransferase, EC 2.7.7.1, 2.7.7.18
   ATP + H+ + NMN → NAD+ + Diphosphate  (cytosol)
   Genes: g.31510.CDS.113 or g.31510.CDS.166

16. NMN phosphatase
   ADP + H+ + NMN → ATP + N-Ribosylnicotinamide  (cytosol)
   Genes: g.31510.CDS.113 or g.31510.CDS.899

17. Purine-Nucleoside Phosphorylase, EC 2.4.2, 2.4.2.1
   phosphate + N-Ribosylnicotinamide ⇌ H+ + Nicotinamide + alpha-D-Ribose 1-phosphate  (cytosol)
   Genes: g.31510.CDS.214

18. nicotinamidase, EC 3.5.1.19
   H2O + Nicotinamide → Nicotinate + Ammonium  (cytosol)
   Genes: g.31510.CDS.2121

19. NAD(P) transhydrogenase (B-specific)
   NAD+ + NADPH ⇌ NADH + NADP+  (cytosol)
   Genes: g.31510.CDS.3280 or g.31510.CDS.2678 or g.31510.CDS.2075

20. NAD(P) transhydrogenase, EC 1.6.1.1
   2 H+ [extracellular space] + NADH [cytosol] + NADP+ [cytosol] → 2 H+ [cytosol] + NAD+ [cytosol] + NADPH [cytosol]
   Genes: (g.31510.CDS.2075 and g.31510.CDS.2678) or g.31510.CDS.3280

Subsystem: NAD metabolism